EMBL GEMs Mycobacterium komanii GPK 1020: Glycerophospholipid metabolism
Organism: Mycobacterium komanii GPK 1020
71 reactions and 20 genes.
The model file names no subsystems; reactions are grouped by the subsystem or pathway that their identifiers have in BiGG, VMH, KEGG or MetaCyc, so a group may be only a fragment of its pathway.

1. 2-acyl-glycerophospho-ethanolamine acyltransferase (n-C12:0) (2AGPEAT120)
   2-Acyl-sn-glycero-3-phosphoethanolamine (n-C12:0) + ATP + Dodecanoate (n-C12:0) → AMP + Phosphatidylethanolamine (didodecanoyl, n-C12:0) + Diphosphate  (cytosol)
   Genes: WP_090277624.1

2. 2-acyl-glycerophospho-ethanolamine acyltransferase (n-C14:0) (2AGPEAT140)
   2-Acyl-sn-glycero-3-phosphoethanolamine (n-C14:0) + ATP + Tetradecanoate (n-C14:0) → AMP + Phosphatidylethanolamine (ditetradecanoyl, n-C14:0) + Diphosphate  (cytosol)
   Genes: WP_090277624.1

3. 2-acyl-glycerophospho-ethanolamine acyltransferase (n-C14:1) (2AGPEAT141)
   2-Acyl-sn-glycero-3-phosphoethanolamine (n-C14:1) + ATP + Tetradecenoate (n-C14:1) → AMP + Phosphatidylethanolamine (ditetradec-7-enoyl, n-C14:1) + Diphosphate  (cytosol)
   Genes: WP_090277624.1

4. 2-acyl-glycerophospho-ethanolamine acyltransferase (n-C16:1) (2AGPEAT161)
   2-Acyl-sn-glycero-3-phosphoethanolamine (n-C16:1) + ATP + Hexadecenoate (n-C16:1) → AMP + Phosphatidylethanolamine (dihexadec-9enoyl, n-C16:1) + Diphosphate  (cytosol)
   Genes: WP_090277624.1

5. 2-acyl-glycerophospho-ethanolamine acyltransferase (n-C18:0) (2AGPEAT180), EC 2.3.1.40
   2-Acyl-sn-glycero-3-phosphoethanolamine (n-C18:0) + ATP + Octadecanoate (n-C18:0) → AMP + Phosphatidylethanolamine (dioctadecanoyl, n-C18:0) + Diphosphate  (cytosol)
   Genes: WP_090277624.1

6. 2-acyl-glycerophospho-glycerol acyltransferase (n-C12:0) (2AGPGAT120)
   2-Acyl-sn-glycero-3-phosphoglycerol (n-C12:0) + ATP + Dodecanoate (n-C12:0) → AMP + Phosphatidylglycerol (didodecanoyl, n-C12:0) + Diphosphate  (cytosol)
   Genes: WP_090277624.1

7. 2-acyl-glycerophospho-glycerol acyltransferase (n-C14:0) (2AGPGAT140)
   2-Acyl-sn-glycero-3-phosphoglycerol (n-C14:0) + ATP + Tetradecanoate (n-C14:0) → AMP + Phosphatidylglycerol (ditetradecanoyl, n-C14:0) + Diphosphate  (cytosol)
   Genes: WP_090277624.1

8. 2-acyl-glycerophospho-glycerol acyltransferase (n-C14:1) (2AGPGAT141)
   2-Acyl-sn-glycero-3-phosphoglycerol (n-C14:1) + ATP + Tetradecenoate (n-C14:1) → AMP + Phosphatidylglycerol (ditetradec-7-enoyl, n-C14:1) + Diphosphate  (cytosol)
   Genes: WP_090277624.1

9. 2-acyl-glycerophospho-glycerol acyltransferase (n-C16:1) (2AGPGAT161)
   2-Acyl-sn-glycero-3-phosphoglycerol (n-C16:1) + ATP + Hexadecenoate (n-C16:1) → AMP + Phosphatidylglycerol (dihexadec-9-enoyl, n-C16:1) + Diphosphate  (cytosol)
   Genes: WP_090277624.1

10. 2-acyl-glycerophospho-glycerol acyltransferase (n-C18:0) (2AGPGAT180)
   2-Acyl-sn-glycero-3-phosphoglycerol (n-C18:0) + ATP + Octadecanoate (n-C18:0) → AMP + Phosphatidylglycerol (dioctadecanoyl, n-C18:0) + Diphosphate  (cytosol)
   Genes: WP_090277624.1

11. Acyl-(acyl carrier protein):phosphate acyltransferase (C18:1) (ACPPAT181)
   H+ + Cis-octadec-11-enoyl-[acyl-carrier protein] (n-C18:1) + Phosphate → Acyl carrier protein + Octadecanoyl-phosphate (n-C18:1)  (cytosol)

12. Acylphosphatase (C18:1) (APH181)
   H2O + Octadecanoyl-phosphate (n-C18:1) → 2 H+ + Octadecenoate (n-C18:1) + Phosphate  (cytosol)
   Genes: WP_090281373.1

13. 2-acyl-glycerophospho-ethanolamine acyltransferase (n-C18:1) (2AGPEAT181)
   2-Acyl-sn-glycero-3-phosphoethanolamine (n-C18:1) + ATP + Octadecenoate (n-C18:1) → AMP + Phosphatidylethanolamine (dioctadec-11-enoyl, n-C18:1) + Diphosphate  (cytosol)
   Genes: WP_090277624.1

14. 2-acyl-glycerophospho-glycerol acyltransferase (n-C18:1) (2AGPGAT181)
   2-Acyl-sn-glycero-3-phosphoglycerol (n-C18:1) + ATP + Octadecenoate (n-C18:1) → AMP + Phosphatidylglycerol (dioctadec-11-enoyl, n-C18:1) + Diphosphate  (cytosol)
   Genes: WP_090277624.1

15. Diacylglycerol kinase (n-C16:0) (DAGK160), EC 2.7.1.107
   1,2-Diacyl-sn-glycerol (dihexadecanoyl, n-C16:0) + ATP → ADP + H+ + 1,2-dihexadecanoyl-sn-glycerol 3-phosphate  (cytosol)
   Genes: WP_090276312.1 or WP_090281591.1

16. CDP-diacylglycerol synthetase (n-C16:0) (DASYN160), EC 2.7.7.41
   CTP + H+ + 1,2-dihexadecanoyl-sn-glycerol 3-phosphate → CDP-1,2-dihexadecanoylglycerol + Diphosphate  (cytosol)
   Genes: WP_090274633.1 or WP_090281198.1

17. CDPPT160
   CDP-1,2-dihexadecanoylglycerol + Myo-Inositol → CMP + H+ + Phosphatidyl 1D myo inositol  (cytosol)
   Genes: WP_090279159.1

18. Phosphatidylglycerol synthase (n-C16:0) (PGSA160), EC 2.7.8.5
   CDP-1,2-dihexadecanoylglycerol + Glycerol 3-phosphate → CMP + H+ + Phosphatidylglycerophosphate (dihexadecanoyl, n-C16:0)  (cytosol)
   Genes: WP_090274699.1 or WP_090277320.1

19. Phosphatidylglycerol phosphate phosphatase (n-C16:0) (PGPP160), EC 3.1.3.27
   H2O + Phosphatidylglycerophosphate (dihexadecanoyl, n-C16:0) → Phosphatidylglycerol (dihexadecanoyl, n-C16:0) + Phosphate  (cytosol)

20. Phosphatidylserine syntase (n-C16:0) (PSSA160), EC 2.7.8.8
   CDP-1,2-dihexadecanoylglycerol + L-Serine → CMP + H+ + Phosphatidylserine (dihexadecanoyl, n-C16:0)  (cytosol)
   Genes: WP_090276173.1

21. Phosphatidylserine decarboxylase (n-C16:0) (PSD160), EC 4.1.1.65
   H+ + Phosphatidylserine (dihexadecanoyl, n-C16:0) → CO2 + Phosphatidylethanolamine (dihexadecanoyl, n-C16:0)  (cytosol)

22. Diacylglycerol kinase (n-C16:1) (DAGK161)
   1,2-Diacyl-sn-glycerol (dihexadec-9-enoyl, n-C16:1) + ATP → ADP + H+ + 1,2-dihexadec-9-enoyl-sn-glycerol 3-phosphate  (cytosol)
   Genes: WP_090281591.1

23. Diacylglycerol kinase (n-C18:0) (DAGK180)
   1,2-Diacyl-sn-glycerol (dioctadecanoyl, n-C18:0) + ATP → ADP + H+ + 1,2-dioctadecanoyl-sn-glycerol 3-phosphate  (cytosol)
   Genes: WP_090281591.1

24. CDP-diacylglycerol synthetase (n-C18:0) (DASYN180), EC 2.7.7.41
   CTP + H+ + 1,2-dioctadecanoyl-sn-glycerol 3-phosphate → CDP-1,2-dioctadecanoylglycerol + Diphosphate  (cytosol)
   Genes: WP_090274633.1

25. Phosphatidylserine syntase (n-C18:0) (PSSA180), EC 2.7.8.8
   CDP-1,2-dioctadecanoylglycerol + L-Serine → CMP + H+ + Phosphatidylserine (dioctadecanoyl, n-C18:0)  (cytosol)
   Genes: WP_090276173.1

26. Phosphatidylserine decarboxylase (n-C18:0) (PSD180), EC 4.1.1.65
   H+ + Phosphatidylserine (dioctadecanoyl, n-C18:0) → CO2 + Phosphatidylethanolamine (dioctadecanoyl, n-C18:0)  (cytosol)

27. Lysophospholipase L2 (2-acylglycerophosphotidate, n-C16:0) (LPLIPAL2A160), EC 3.1.1.5
   2-hexadecanoyl-sn-glycerol 3-phosphate + H2O → Glycerol 3-phosphate + 2 H+ + Hexadecanoate (n-C16:0)  (cytosol)

28. Glycerol-3-phosphate acyltransferase (C16:0) (G3PAT160), EC 2.3.1.15
   Glycerol 3-phosphate + Palmitoyl-ACP (n-C16:0ACP) → 1-hexadecanoyl-sn-glycerol 3-phosphate + Acyl carrier protein  (cytosol)
   Genes: WP_090274344.1

29. 1-hexadecanoyl-sn-glycerol 3-phosphate O-acyltransferase (n-C16:0) (AGPAT160), EC 2.3.1.51
   1-hexadecanoyl-sn-glycerol 3-phosphate + Palmitoyl-ACP (n-C16:0ACP) → Acyl carrier protein + 1,2-dihexadecanoyl-sn-glycerol 3-phosphate  (cytosol)
   Genes: WP_090274126.1 or WP_090274346.1 or WP_090276316.1

30. Glycerol-3-phosphate acyltransferase (C18:0) (G3PAT180), EC 2.3.1.15
   Glycerol 3-phosphate + Octadecanoyl-ACP (n-C18:0ACP) → 1-octadecanoyl-sn-glycerol 3-phosphate + Acyl carrier protein  (cytosol)

31. 1-octadecanoyl-sn-glycerol 3-phosphate O-acyltransferase (n-C18:0) (AGPAT180), EC 2.3.1.51
   1-octadecanoyl-sn-glycerol 3-phosphate + Octadecanoyl-ACP (n-C18:0ACP) → Acyl carrier protein + 1,2-dioctadecanoyl-sn-glycerol 3-phosphate  (cytosol)
   Genes: WP_090276316.1

32. Glycerol-3-phosphate acyltransferase (C18:1) (G3PAT181), EC 2.3.1.15
   Glycerol 3-phosphate + Cis-octadec-11-enoyl-[acyl-carrier protein] (n-C18:1) → 1-octadec-11-enoyl-sn-glycerol 3-phosphate + Acyl carrier protein  (cytosol)

33. 1-octadec-7-enoyl-sn-glycerol 3-phosphate O-acyltransferase (n-C18:1) (AGPAT181), EC 2.3.1.51
   1-octadec-11-enoyl-sn-glycerol 3-phosphate + Cis-octadec-11-enoyl-[acyl-carrier protein] (n-C18:1) → Acyl carrier protein + 1,2-dioctadec-11-enoyl-sn-glycerol 3-phosphate  (cytosol)
   Genes: WP_090276316.1

34. CDP-diacylglycerol synthetase (n-C18:1) (DASYN181), EC 2.7.7.41
   CTP + H+ + 1,2-dioctadec-11-enoyl-sn-glycerol 3-phosphate → CDP-1,2-dioctadec-11-enoylglycerol + Diphosphate  (cytosol)
   Genes: WP_090274633.1

35. CDP-Diacylglycerol pyrophostatase (n-C18:1) (CDAPPA181), EC 3.6.1.26
   CDP-1,2-dioctadec-11-enoylglycerol + H2O → CMP + 2 H+ + 1,2-dioctadec-11-enoyl-sn-glycerol 3-phosphate  (cytosol)

36. Phosphatidate phosphatase (n-C18:1) (PAPA181)
   H2O + 1,2-dioctadec-11-enoyl-sn-glycerol 3-phosphate → 1,2-Diacyl-sn-glycerol (dioctadec-11-enoyl, n-C18:1) + Phosphate  (cytosol)

37. Diacylglycerol kinase (n-C18:1) (DAGK181)
   1,2-Diacyl-sn-glycerol (dioctadec-11-enoyl, n-C18:1) + ATP → ADP + H+ + 1,2-dioctadec-11-enoyl-sn-glycerol 3-phosphate  (cytosol)
   Genes: WP_090281591.1

38. Glycerol-3-phosphate dehydrogenase (NAD) (G3PD1), EC 1.1.1.94
   Glycerol 3-phosphate + NAD+ ⇌ Dihydroxyacetone phosphate + H+ + NADH  (cytosol)
   Genes: WP_090275207.1 or WP_090276485.1 or WP_090277821.1 or WP_090279606.1 or WP_090281474.1

39. 2-acyl-glycerophospho-ethanolamine acyltransferase (n-C16:0) (2AGPEAT160), EC 2.3.1.40
   2-Acyl-sn-glycero-3-phosphoethanolamine (n-C16:0) + ATP + Hexadecanoate (n-C16:0) → AMP + Phosphatidylethanolamine (dihexadecanoyl, n-C16:0) + Diphosphate  (cytosol)
   Genes: WP_090277624.1

40. Lysophospholipase L2 (2-acylglycerophosphotidate, n-C18:1) (LPLIPAL2A181)
   2-octadec-11-enoyl-sn-glycerol 3-phosphate + H2O → Glycerol 3-phosphate + 2 H+ + Octadecenoate (n-C18:1)  (cytosol)

41. Lysophospholipase L2 (2-acylglycerophosphoethanolamine, n-C16:0) (LPLIPAL2E160), EC 3.1.1.5
   2-Acyl-sn-glycero-3-phosphoethanolamine (n-C16:0) + H2O → Sn-Glycero-3-phosphoethanolamine + H+ + Hexadecanoate (n-C16:0)  (cytosol)

42. Glycerophosphodiester phosphodiesterase (Glycerophosphoethanolamine) (GPDDA2), EC 3.1.4.46
   Sn-Glycero-3-phosphoethanolamine + H2O → Ethanolamine + Glycerol 3-phosphate + H+  (cytosol)
   Genes: WP_090278204.1

43. Phosphatidate phosphatase (periplasmic, n-C16:1) (PAPA161pp)
   H2O + 1,2-dihexadec-9-enoyl-sn-glycerol 3-phosphate → 1,2-Diacyl-sn-glycerol (dihexadec-9-enoyl, n-C16:1) + Phosphate  (periplasm)

44. Phosphatidate phosphatase (periplasmic, n-C18:0) (PAPA180pp)
   H2O + 1,2-dioctadecanoyl-sn-glycerol 3-phosphate → 1,2-Diacyl-sn-glycerol (dioctadecanoyl, n-C18:0) + Phosphate  (periplasm)

45. Phospholipase A1 (phosphatidate, n-C16:0) (periplasm) (PLIPA1A160pp), EC 3.1.1.32
   H2O + 1,2-dihexadecanoyl-sn-glycerol 3-phosphate → 2-hexadecanoyl-sn-glycerol 3-phosphate + Hexadecanoate (n-C16:0)  (periplasm)

46. Phospholipase A1 (phosphatidate, n-C18:1) (periplasm) (PLIPA1A181pp)
   H2O + 1,2-dioctadec-11-enoyl-sn-glycerol 3-phosphate → 2-octadec-11-enoyl-sn-glycerol 3-phosphate + Octadecenoate (n-C18:1)  (periplasm)

47. Phospholipase A1 (phosphatidylethanolamine, n-C12:0) (periplasm) (PLIPA1E120pp)
   H2O + Phosphatidylethanolamine (didodecanoyl, n-C12:0) → 2-Acyl-sn-glycero-3-phosphoethanolamine (n-C12:0) + Dodecanoate (n-C12:0) + H+  (periplasm)

48. Phospholipase A1 (phosphatidylethanolamine, n-C14:0) (periplasm) (PLIPA1E140pp)
   H2O + Phosphatidylethanolamine (ditetradecanoyl, n-C14:0) → 2-Acyl-sn-glycero-3-phosphoethanolamine (n-C14:0) + H+ + Tetradecanoate (n-C14:0)  (periplasm)

49. Phospholipase A1 (phosphatidylethanolamine, n-C14:1) (periplasm) (PLIPA1E141pp)
   H2O + Phosphatidylethanolamine (ditetradec-7-enoyl, n-C14:1) → 2-Acyl-sn-glycero-3-phosphoethanolamine (n-C14:1) + H+ + Tetradecenoate (n-C14:1)  (periplasm)

50. Phospholipase A1 (phosphatidylethanolamine, n-C16:0) (periplasm) (PLIPA1E160pp), EC 3.1.1.32
   H2O + Phosphatidylethanolamine (dihexadecanoyl, n-C16:0) → 2-Acyl-sn-glycero-3-phosphoethanolamine (n-C16:0) + H+ + Hexadecanoate (n-C16:0)  (periplasm)

51. Phospholipase A1 (phosphatidylethanolamine, n-C16:1) (periplasm) (PLIPA1E161pp)
   H2O + Phosphatidylethanolamine (dihexadec-9enoyl, n-C16:1) → 2-Acyl-sn-glycero-3-phosphoethanolamine (n-C16:1) + H+ + Hexadecenoate (n-C16:1)  (periplasm)

52. Phospholipase A1 (phosphatidylethanolamine, n-C18:1) (periplasm) (PLIPA1E181pp)
   H2O + Phosphatidylethanolamine (dioctadec-11-enoyl, n-C18:1) → 2-Acyl-sn-glycero-3-phosphoethanolamine (n-C18:1) + H+ + Octadecenoate (n-C18:1)  (periplasm)

53. Phospholipase A1 (phosphatidylglycerol, n-C12:0) (periplasm) (PLIPA1G120pp)
   H2O + Phosphatidylglycerol (didodecanoyl, n-C12:0) → 2-Acyl-sn-glycero-3-phosphoglycerol (n-C12:0) + Dodecanoate (n-C12:0) + H+  (periplasm)

54. Phospholipase A1 (phosphatidylglycerol, n-C14:0) (periplasm) (PLIPA1G140pp)
   H2O + Phosphatidylglycerol (ditetradecanoyl, n-C14:0) → 2-Acyl-sn-glycero-3-phosphoglycerol (n-C14:0) + H+ + Tetradecanoate (n-C14:0)  (periplasm)

55. Phospholipase A1 (phosphatidylglycerol, n-C14:1) (periplasm) (PLIPA1G141pp)
   H2O + Phosphatidylglycerol (ditetradec-7-enoyl, n-C14:1) → 2-Acyl-sn-glycero-3-phosphoglycerol (n-C14:1) + H+ + Tetradecenoate (n-C14:1)  (periplasm)

56. Phospholipase A1 (phosphatidylglycerol, n-C16:1) (periplasm) (PLIPA1G161pp)
   H2O + Phosphatidylglycerol (dihexadec-9-enoyl, n-C16:1) → 2-Acyl-sn-glycero-3-phosphoglycerol (n-C16:1) + H+ + Hexadecenoate (n-C16:1)  (periplasm)

57. Phospholipase A1 (phosphatidylglycerol, n-C18:0) (periplasm) (PLIPA1G180pp)
   H2O + Phosphatidylglycerol (dioctadecanoyl, n-C18:0) → 2-Acyl-sn-glycero-3-phosphoglycerol (n-C18:0) + H+ + Octadecanoate (n-C18:0)  (periplasm)

58. Phospholipase A1 (phosphatidylglycerol, n-C18:1) (periplasm) (PLIPA1G181pp)
   H2O + Phosphatidylglycerol (dioctadec-11-enoyl, n-C18:1) → 2-Acyl-sn-glycero-3-phosphoglycerol (n-C18:1) + H+ + Octadecenoate (n-C18:1)  (periplasm)

59. Phospholipase A2 (phosphatidylethanolamine, n-C18:0) (periplasm) (PLIPA2E180pp)
   H2O + Phosphatidylethanolamine (dioctadecanoyl, n-C18:0) → 1-Acyl-sn-glycero-3-phosphoethanolamine (n-C18:0) + H+ + Octadecanoate (n-C18:0)  (periplasm)

60. Lysophospholipase L1 (2-acylglycerophosphoethanolamine, n-C18:0) (periplasm) (LPLIPAL1E180pp)
   1-Acyl-sn-glycero-3-phosphoethanolamine (n-C18:0) + H2O → Sn-Glycero-3-phosphoethanolamine + H+ + Octadecanoate (n-C18:0)  (periplasm)

61. Phospholipase A2 (phosphatidylglycerol, n-C16:0) (periplasm) (PLIPA2G160pp)
   H2O + Phosphatidylglycerol (dihexadecanoyl, n-C16:0) → 1-Acyl-sn-glycero-3-phosphoglycerol (n-C16:0) + H+ + Hexadecanoate (n-C16:0)  (periplasm)

62. Lysophospholipase L1 (2-acylglycerophosphoglycerol, n-C16:0) (periplasm) (LPLIPAL1G160pp)
   1-Acyl-sn-glycero-3-phosphoglycerol (n-C16:0) + H2O → Glycerophosphoglycerol + H+ + Hexadecanoate (n-C16:0)  (periplasm)

63. Glycerophosphodiester phosphodiesterase (Glycerophosphoglycerol) (GPDDA4pp), EC 3.1.4.46
   Glycerophosphoglycerol + H2O → Glycerol + Glycerol 3-phosphate + H+  (periplasm)

64. CDP-Diacylglycerol pyrophostatase (C16:0, C19:0) (CDAPPA160190)
   H2O + Cdp diacylglycerol (C16:0, C19:0) → CMP + 2 H+ + 1,2-sn-glycerol 3-phosphate  (cytosol)

65. CDP-diacylglycerol synthetase (C16:0, C19:0) (DASYN160190)
   CTP + H+ + 1,2-sn-glycerol 3-phosphate → Diphosphate + Cdp diacylglycerol (C16:0, C19:0)  (cytosol)
   Genes: WP_090281198.1

66. CDAPPA190
   H2O + Cdp diacylglycerol (C19:0, C19:0) → CMP + 2 H+ + 1,2-sn-glycerol 3-phosphate  (cytosol)

67. DASYN190190
   CTP + H+ + 1,2-sn-glycerol 3-phosphate → Diphosphate + Cdp diacylglycerol (C19:0, C19:0)  (cytosol)
   Genes: WP_090281198.1

68. Diacylglycerol kinase (n-C14:0) (DAGK140)
   1,2-Diacyl-sn-glycerol (ditetradecanoyl, n-C14:0) + ATP → ADP + H+ + 1,2-ditetradecanoyl-sn-glycerol 3-phosphate  (cytosol)
   Genes: WP_090281591.1

69. Phosphatidate phosphatase (n-C14:0) (PAPA140)
   H2O + 1,2-ditetradecanoyl-sn-glycerol 3-phosphate → 1,2-Diacyl-sn-glycerol (ditetradecanoyl, n-C14:0) + Phosphate  (cytosol)

70. Diacylglycerol kinase (n-C14:1) (DAGK141)
   1,2-Diacyl-sn-glycerol (ditetradec-7-enoyl, n-C14:1) + ATP → ADP + H+ + 1,2-ditetradec-7-enoyl-sn-glycerol 3-phosphate  (cytosol)
   Genes: WP_090281591.1

71. Phosphatidate phosphatase (n-C14:1) (PAPA141)
   H2O + 1,2-ditetradec-7-enoyl-sn-glycerol 3-phosphate → 1,2-Diacyl-sn-glycerol (ditetradec-7-enoyl, n-C14:1) + Phosphate  (cytosol)

Genes: WP_090277624.1, WP_090274126.1, WP_090274346.1, WP_090276316.1, WP_090281373.1, WP_090279159.1, WP_090281591.1, WP_090276312.1, WP_090274633.1, WP_090281198.1, WP_090274344.1, WP_090275207.1, WP_090276485.1, WP_090277821.1, WP_090279606.1, WP_090281474.1, WP_090278204.1, WP_090274699.1, WP_090277320.1, WP_090276173.1